38347.3 (emmamglass/PATHGENN): Tyrosine metabolism
Organism: Leptospira interrogans serovar Hardjo-prajitno
11 reactions and 13 genes.
The model file names no subsystems; reactions are grouped by the subsystem or pathway that their identifiers have in BiGG, VMH, KEGG or MetaCyc, so a group may be only a fragment of its pathway.
Gene identifiers with a prefix, such as lil:LA_3581, appear to be sequence matches in KEGG and can belong to other species.

1. 3,4-Dihydroxy-L-Phenylalanine:Oxygen 4,5-Oxidoreductase (Recyclizing) (rxn01494_c), EC 1.13.11.-, 1.13.11.29
   L-Dopa + O2 => 4-(L-Alanin-3-yl)-2-hydroxy-cis,cis-muconate 6-semialdehyde + H+  (cytosol)
   Genes: lil:LA_3581

2. Adrenaline Oxidase (rxn21212_c), EC 1.4.3.4
   L-Adrenaline + H2O + O2 => H2O2 + Methanamine + 3,4-Dihydroxymandelaldehyde  (cytosol)
   Genes: grs:C7S20_17155 or cthe:Chro_2389

3. 3,4-Dihydroxyphenylglycolaldehyde Reductase (rxn38318_c), EC 1.1.1.1
   3,4-Dihydroxymandelaldehyde + NADH + H+ <=> 3,4-Dihydroxyphenylethyleneglycol + NAD  (cytosol)
   Genes: lil:LA_0325 or lic:LIC_11357 or lil:LA_3354 or lic:LIC_11586 or bxe:Bxe_C1266 or tpe:Tpen_1516 or amo:Anamo_1314 or lil:LA_2361

4. Normetanephrine Oxidase (rxn21214_c), EC 1.4.3.4
   L-Normetanephrine + H2O + O2 => 3-Methoxy-4-hydroxyphenylglycolaldehyde + NH3 + H2O2  (cytosol)
   Genes: grs:C7S20_17155 or cthe:Chro_2389

5. 4-(2-Aminoethyl)-1,2-benzenediol:oxygen (rxn27000_c), EC 1.4.3.21, 1.4.3.4, 1.4.3.6
   Dopamine + H2O + O2 => Protocatechuatealdehyde + NH3 + H2O2  (cytosol)
   Genes: grs:C7S20_17155 or cthe:Chro_2389

6. Tyramine:oxygen oxidoreductase(deaminating)(flavin-containing) (rxn01715_c), EC 1.4.3.21, 1.4.3.4, 1.4.3.6
   Tyramine + H2O + O2 => 4-Hydroxyphenylacetaldehyde + NH3 + H2O2  (cytosol)
   Genes: grs:C7S20_17155 or cthe:Chro_2389

7. Metanephrine Oxidase (rxn21216_c), EC 1.4.3.4
   L-Metanephrine + H2O + O2 => H2O2 + Methanamine + 3-Methoxy-4-hydroxyphenylglycolaldehyde  (cytosol)
   Genes: grs:C7S20_17155 or cthe:Chro_2389

8. 3-Methoxytyramine:Oxygen Oxidoreductase (Deaminating) (Copper-Containing) (rxn03342_c), EC 1.4.3.4
   3-Methoxytyramine + H2O + O2 => 3-Methoxy-4-hydroxyphenylacetaldehyde + NH3 + H2O2  (cytosol)
   Genes: grs:C7S20_17155 or cthe:Chro_2389

9. Noradrenaline Oxidase (rxn21211_c), EC 1.4.3.4
   Arterenol + H2O + O2 => NH3 + H2O2 + 3,4-Dihydroxymandelaldehyde  (cytosol)
   Genes: grs:C7S20_17155 or cthe:Chro_2389

10. 3-Fumarylpyruvate Fumarylhydrolase (rxn00801_c), EC 3.7.1.-, 3.7.1.20, 3.7.1.5
   3-Fumarylpyruvate + H2O => Pyruvate + H+ + Fumarate  (cytosol)
   Genes: bha:BH2000

11. rxn01203 (rxn01203_c), EC 4.1.2.-
   Pyruvate + 4-Oxobutanoate <=> 2,4-Dihydroxyhept-2-enedioate  (cytosol)
   Genes: mvz:myaer102_12110

Genes: lil:LA_0325, lic:LIC_11357, lil:LA_3354, lic:LIC_11586, bxe:Bxe_C1266, tpe:Tpen_1516, amo:Anamo_1314, lil:LA_2361, lil:LA_3581, grs:C7S20_17155, cthe:Chro_2389, mvz:myaer102_12110, bha:BH2000